One subsystem of P3_A9 (Mvgnu/glyclact), a genome-scale metabolic model of an organism or community that the file does not name: 69 reactions and 57 genes.
The model file names no subsystems; reactions are grouped by the subsystem or pathway that their identifiers have in BiGG, VMH, KEGG or MetaCyc, so a group may be only a fragment of its pathway.

- Calcium [cytosol] + H+ [periplasm] → Calcium [periplasm] + H+ [cytosol]. Calcium (Ca+2) transport out via proton antiport (periplasm), encoded by IEIDKBMP_03833.
- Cadmium [periplasm] → Cadmium [cytosol]. Cadmium (+2) transport in via permease (no H+), encoded by IEIDKBMP_05018.
- 2 Chloride [cytosol] + H+ [periplasm] → 2 Chloride [periplasm] + H+ [cytosol]. Chloride transport out via proton antiport (2:1) (periplasm), no gene assigned.
- 4 Cu+ + 4 H+ + O2 → 4 Copper + 2 H2O in the periplasm. Cuprous Oxidase (Cu+1) (EC 1.16.3), no gene assigned.
- Copper [periplasm] → Copper [cytosol]. Copper transport in via permease (no H+), encoded by IEIDKBMP_05018.
- 2-3-dihydroxybenzoylserine trimer-Fe-III [extracellular space] + H+ [periplasm] → 2-3-dihydroxybenzoylserine trimer-Fe-III [periplasm] + H+ [cytosol]. 23dhbsz3  Fe III import, no gene assigned.
- ATP [cytosol] + 2-3-dihydroxybenzoylserine trimer-Fe-III [periplasm] + H2O [cytosol] → ADP [cytosol] + 2-3-dihydroxybenzoylserine trimer-Fe-III [cytosol] + H+ [cytosol] + Phosphate [cytosol]. 23dhbsz3 Fe III transport via ABC system periplasm, encoded by IEIDKBMP_03386 and IEIDKBMP_03387 and IEIDKBMP_03388 and IEIDKBMP_03389.
- FADH2 + 2 2-3-dihydroxybenzoylserine trimer-Fe-III → 2 2-3-dihydroxybenzoylserine trimer + FAD + 2 Fe2+ + 4 H+ in the cytosol. Fe3dhbzs3 Fe III reduction and offloading, encoded by IEIDKBMP_02588.
- 2-3-dihydroxybenzoylserine trimer + H2O → 2-3-dihydroxybenzoylserine dimer + 2,3-dihydroxybenzoylserine + H+ in the cytosol. 23DHBS polymer hydrolase, encoded by IEIDKBMP_02588.
- 2-3-dihydroxybenzoylserine dimer + H2O → 2 2,3-dihydroxybenzoylserine + H+ in the cytosol. 23DHBS polymer hydrolase, encoded by IEIDKBMP_02588.
- 4 Fe2+ + 4 H+ + O2 → 4 Iron (Fe3+) + 2 H2O in the cytosol. Ferroxidase (EC 1.16.3.1), encoded by IEIDKBMP_02195.
- 2 2-3-dihydroxybenzoylserine trimer-Fe-III + Reduced FMN → 2 2-3-dihydroxybenzoylserine trimer + 2 Fe2+ + FMN C17H19N4O9P + 4 H+ in the cytosol. Fe3dhbzs3 Fe III reduction and offloading, encoded by IEIDKBMP_02588.
- 2 2-3-dihydroxybenzoylserine trimer-Fe-III + Reduced riboflavin → 2 2-3-dihydroxybenzoylserine trimer + 2 Fe2+ + 4 H+ + Riboflavin C17H20N4O6 in the cytosol. Fe3dhbzs3 Fe III reduction and offloading, encoded by IEIDKBMP_02588.
- Enterochelin + 3 H2O → 3 2,3-dihydroxybenzoylserine + 2 H+ in the cytosol. Enterochelin Esterase (EC 3.1.1), encoded by IEIDKBMP_03044.
- Enterochelin + H2O → 2-3-dihydroxybenzoylserine trimer in the cytosol. Enterobactin hydrolase, encoded by IEIDKBMP_02588.
- Enterochelin [periplasm] + H2O [cytosol] → 2-3-dihydroxybenzoylserine trimer [periplasm]. Enterobactin hydrolase, encoded by IEIDKBMP_03049.
- 2-3-dihydroxybenzoylserine trimer [periplasm] → 2-3-dihydroxybenzoylserine trimer [extracellular space]. 23dhbsz secretion, no gene assigned.
- Reduced FMN + Isethionic acid + O2 → FMN C17H19N4O9P + Glycolaldehyde + H2O + H+ + Sulfite in the cytosol. FMNH2-dependent monooxygenase (EC 1.14.14.5), encoded by IEIDKBMP_00907 or IEIDKBMP_02916 or IEIDKBMP_03126.
- Reduced FMN + Methanesulfonate + O2 → Formaldehyde + FMN C17H19N4O9P + H2O + H+ + Sulfite in the cytosol. FMNH2-dependent monooxygenase (methanesulfonate) (EC 1.14.14.34, 1.14.14.5), encoded by IEIDKBMP_02916.
- Ethanesulfonate + Reduced FMN + O2 → Acetaldehyde + FMN C17H19N4O9P + H2O + H+ + Sulfite in the cytosol. FMNH2-dependent monooxygenase (ethanesulfonate), encoded by IEIDKBMP_02916.
- Butanesulfonate + Reduced FMN + O2 → Butanal + FMN C17H19N4O9P + H2O + H+ + Sulfite in the cytosol. FMNH2-dependent monooxygenase (butanesulfonate) (EC 1.14.14.5), encoded by IEIDKBMP_02916.
- Reduced FMN + O2 + Sulfoacetate → FMN C17H19N4O9P + Glyoxylate + H2O + H+ + Sulfite in the cytosol. FMNH2-dependent monooxygenase (sulfoacetate), encoded by IEIDKBMP_02916.
- ATP [cytosol] + Fe2+ [periplasm] + H2O [cytosol] → ADP [cytosol] + Fe2+ [cytosol] + H+ [cytosol] + Phosphate [cytosol]. Iron (II) transport via ABC system (periplasm), encoded by IEIDKBMP_03321 or IEIDKBMP_05382.
- Fe2+ [periplasm] → Fe2+ [cytosol]. Iron (+2) transport in via permease (no H+), encoded by IEIDKBMP_05018.
- 2 Fe(III)dicitrate + NADPH → 4 Citrate + 2 Fe2+ + H+ + NADP+ in the cytosol. Ferric-dicitrate reductase via nadph, no gene assigned.
- ATP [cytosol] + Fe(III)dicitrate [periplasm] + H2O [cytosol] → ADP [cytosol] + 2 Citrate [cytosol] + Iron (Fe3+) [cytosol] + H+ [cytosol] + Phosphate [cytosol]. Iron transport from ferric-dicitrate via ABC system (periplasm), encoded by IEIDKBMP_02920 or IEIDKBMP_02963 or (IEIDKBMP_01828 and IEIDKBMP_02918).
- ATP [cytosol] + Fe-enterobactin [periplasm] + H2O [cytosol] → ADP [cytosol] + Fe-enterobactin [cytosol] + H+ [cytosol] + Phosphate [cytosol]. Fe-enterobactin transport via ABC system (periplasm) (EC 3.6.3.34), encoded by IEIDKBMP_03386 or (IEIDKBMP_03386 and IEIDKBMP_03387 and IEIDKBMP_03388) or (IEIDKBMP_03386 and IEIDKBMP_03387 and IEIDKBMP_03388 and IEIDKBMP_03389).
- Fe-enterobactin + 3 H2O → 3 2,3-dihydroxybenzoylserine + Iron (Fe3+) + 2 H+ in the cytosol. Enterochelin Esterase (Fe containing), encoded by IEIDKBMP_03044.
- 4 Fe2+ + 4 H+ + O2 → 4 Iron (Fe3+) + 2 H2O in the periplasm. Ferroxidase (EC 1.16.3.1), no gene assigned.
- ATP [cytosol] + Iron (Fe3+) [periplasm] + H2O [cytosol] → ADP [cytosol] + Iron (Fe3+) [cytosol] + H+ [cytosol] + Phosphate [cytosol]. Iron (III) transport via ABC system (periplasm to cytoplasm) (EC 3.6.3.30), encoded by IEIDKBMP_04468 or IEIDKBMP_04470 or (IEIDKBMP_04468 and IEIDKBMP_04470).
- ATP [cytosol] + H2O [cytosol] + Magnesium [periplasm] → ADP [cytosol] + H+ [cytosol] + Magnesium [cytosol] + Phosphate [cytosol]. Magnesium (Mg+2) ABC transporter (ubtake, periplasm) (EC 3.6.3.2), encoded by IEIDKBMP_05495.
- Manganese [periplasm] → Manganese [cytosol]. Manganese transport in via permease (no H+), encoded by IEIDKBMP_05018.
- ATP [cytosol] + H2O [cytosol] + Manganese [periplasm] → ADP [cytosol] + H+ [cytosol] + Manganese [cytosol] + Phosphate [cytosol]. Manganese Mn2 transport via ABC system periplasm (EC 3.6.3.35), encoded by IEIDKBMP_03715.
- ATP [cytosol] + H2O [cytosol] + Molybdate [periplasm] → ADP [cytosol] + H+ [cytosol] + Molybdate [cytosol] + Phosphate [cytosol]. Molybdate transport via ABC system (periplasm) (EC 3.6.3.29), encoded by IEIDKBMP_01705 or (IEIDKBMP_01705 and IEIDKBMP_01707) or (IEIDKBMP_01705 and IEIDKBMP_04302) or (IEIDKBMP_01705 and IEIDKBMP_01706 and IEIDKBMP_01707) or (IEIDKBMP_01705 and IEIDKBMP_01707 and IEIDKBMP_04302) or (IEIDKBMP_01707 and IEIDKBMP_04300 and IEIDKBMP_04301 and IEIDKBMP_04302).
- H+ [periplasm] + Sodium [cytosol] → H+ [cytosol] + Sodium [periplasm]. Sodium transport out via proton antiport (cytoplasm to periplasm), encoded by IEIDKBMP_01808.
- Ammonium [periplasm] ⇌ Ammonium [cytosol]. Ammonia reversible transport (periplasm), spontaneous (no gene).
- ATP [cytosol] + H2O [cytosol] + Nickel [periplasm] → ADP [cytosol] + H+ [cytosol] + Nickel [cytosol] + Phosphate [cytosol]. Nickel transport via ABC system (uptake, periplasm) (EC 3.6.3.24), encoded by IEIDKBMP_00736 or (IEIDKBMP_00735 and IEIDKBMP_02600) or (IEIDKBMP_01143 and IEIDKBMP_04853) or (IEIDKBMP_02600 and IEIDKBMP_04853) or (IEIDKBMP_04155 and IEIDKBMP_04853) or (IEIDKBMP_00578 and IEIDKBMP_01637 and IEIDKBMP_01710) or (IEIDKBMP_01143 and IEIDKBMP_04155 and IEIDKBMP_04853) or (IEIDKBMP_04165 and IEIDKBMP_04166 and IEIDKBMP_04167 and IEIDKBMP_04169).
- H+ [periplasm] + Nitrite [periplasm] → H+ [cytosol] + Nitrite [cytosol]. Nitrite transport in via proton symport, reversible (periplasm), encoded by IEIDKBMP_05455.
- L-Arginine + NADPH + O2 → H2O + NADP+ + N-(omega)-Hydroxyarginine in the cytosol. Nitric Oxide Synthase (intermediate forming), encoded by IEIDKBMP_04532.
- NADPH + 2 N-(omega)-Hydroxyarginine + O2 ⇌ 2 L-Citrulline + 3 H+ + NADP+ + 2 Nitric oxide in the cytosol. N-omega-Hydroxyarginine NADPH oxygen oxidoreductase, encoded by IEIDKBMP_04532.
- O2 [periplasm] ⇌ O2 [cytosol]. O2 transport via diffusion (periplasm), spontaneous (no gene).
- ATP [cytosol] + H2O [cytosol] + Phosphate [periplasm] → ADP [cytosol] + H+ [cytosol] + 2 Phosphate [cytosol]. Phosphate transport via ABC system (uptake, periplasm) (EC 3.6.3.27), encoded by IEIDKBMP_02302.
- H2O + Salmochelin-S4-Fe-III → Salmochelin-S2-Fe-III in the periplasm. Salmochelin s4 fe3 hydrolase, encoded by IEIDKBMP_03049.
- ATP [cytosol] + H2O [cytosol] + Salmochelin-S2-Fe-III [periplasm] → ADP [cytosol] + H+ [cytosol] + Phosphate [cytosol] + Salmochelin-S2-Fe-III [cytosol]. Salmochelin s2 Fe III transport via ABC system periplasm, encoded by (IEIDKBMP_03386 and IEIDKBMP_03387 and IEIDKBMP_03388) or (IEIDKBMP_03386 and IEIDKBMP_03387 and IEIDKBMP_03388 and IEIDKBMP_03389).
- FADH2 + 2 Salmochelin-S2-Fe-III → FAD + 2 Fe2+ + 4 H+ + 2 Salmochelin-S2 in the cytosol. Salmochelin s2 Fe III reduction and offloading, encoded by IEIDKBMP_02588.
- H2O + Salmochelin-S2 → Salmochelin-S1 + Salmochelin-SX in the cytosol. Salmochelin s2 hydrolase, encoded by IEIDKBMP_02588.
- H2O + Salmochelin-S1 → 2,3-dihydroxybenzoylserine + Salmochelin-SX + H+ in the cytosol. Salmochelin s1 hydrolase, encoded by IEIDKBMP_02588.
- Reduced FMN + 2 Salmochelin-S2-Fe-III → 2 Fe2+ + FMN C17H19N4O9P + 4 H+ + 2 Salmochelin-S2 in the cytosol. Salmochelin s2 Fe III reduction and offloading, encoded by IEIDKBMP_02588.
- Reduced riboflavin + 2 Salmochelin-S2-Fe-III → 2 Fe2+ + 4 H+ + Riboflavin C17H20N4O6 + 2 Salmochelin-S2 in the cytosol. Salmochelin s2 Fe III reduction and offloading, encoded by IEIDKBMP_02588.
- ATP [cytosol] + H2O [cytosol] + Salmochelin-S4-Fe-III [periplasm] → ADP [cytosol] + H+ [cytosol] + Phosphate [cytosol] + Salmochelin-S4-Fe-III [cytosol]. Salmochelin S4 Fe III transport via ABC system periplasm, encoded by (IEIDKBMP_03386 and IEIDKBMP_03387 and IEIDKBMP_03388) or (IEIDKBMP_03386 and IEIDKBMP_03387 and IEIDKBMP_03388 and IEIDKBMP_03389).
- FADH2 + 2 Salmochelin-S4-Fe-III → FAD + 2 Fe2+ + 4 H+ + 2 Salmochelin-S4 in the cytosol. Salmochelin S4 Fe III reduction Fe III unloading, encoded by IEIDKBMP_02588.
- Reduced FMN + 2 Salmochelin-S4-Fe-III → 2 Fe2+ + FMN C17H19N4O9P + 4 H+ + 2 Salmochelin-S4 in the cytosol. Salmochelin S4 Fe III reduction Fe III unloading, encoded by IEIDKBMP_02588.
- Reduced riboflavin + 2 Salmochelin-S4-Fe-III → 2 Fe2+ + 4 H+ + Riboflavin C17H20N4O6 + 2 Salmochelin-S4 in the cytosol. Salmochelin S4 Fe III reduction Fe III unloading, encoded by IEIDKBMP_02588.
- H+ [periplasm] + Salmochelin-S4 [periplasm] → H+ [cytosol] + Salmochelin-S4 [extracellular space]. Salmochelin S4 transport secretion periplasm, no gene assigned.
- Selenite [extracellular space] ⇌ Selenite [cytosol]. Selenite transport via diffusion, cytosol, no gene assigned.
- ATP [cytosol] + H2O [cytosol] + Selenate [periplasm] → ADP [cytosol] + H+ [cytosol] + Phosphate [cytosol] + Selenate [cytosol]. Selenatenate transport via ABC system (periplasm), encoded by (IEIDKBMP_00058 and IEIDKBMP_00059) or (IEIDKBMP_01705 and IEIDKBMP_01707) or (IEIDKBMP_01705 and IEIDKBMP_01707 and IEIDKBMP_04302) or (IEIDKBMP_03954 and IEIDKBMP_03955 and IEIDKBMP_03956) or (IEIDKBMP_04301 and IEIDKBMP_04302 and IEIDKBMP_04470) or (IEIDKBMP_04300 and IEIDKBMP_04301 and IEIDKBMP_04302 and IEIDKBMP_04470).
- 2 H+ [periplasm] + Selenate [periplasm] → 2 H+ [cytosol] + Selenate [cytosol]. Selenate transport via proton symport (periplasm), encoded by IEIDKBMP_01705 or (IEIDKBMP_01705 and IEIDKBMP_01707).
- ATP [cytosol] + H2O [cytosol] + Selenite [periplasm] → ADP [cytosol] + H+ [cytosol] + Phosphate [cytosol] + Selenite [cytosol]. Selenite ABC transporter (periplasm), encoded by (IEIDKBMP_01705 and IEIDKBMP_01707) or (IEIDKBMP_01705 and IEIDKBMP_01707 and IEIDKBMP_04302).
- H+ [periplasm] + Selenite [periplasm] → H+ [cytosol] + Selenite [cytosol]. Selenite transport via proton symport (periplasm), encoded by IEIDKBMP_01705 or (IEIDKBMP_01705 and IEIDKBMP_01707).
- ATP [cytosol] + H2O [cytosol] + Sulfate [periplasm] → ADP [cytosol] + H+ [cytosol] + Phosphate [cytosol] + Sulfate [cytosol]. Sulfate transport via ABC system (periplasm) (EC 3.6.3.25), encoded by IEIDKBMP_01705 or (IEIDKBMP_01705 and IEIDKBMP_01707) or (IEIDKBMP_01705 and IEIDKBMP_04302) or (IEIDKBMP_01705 and IEIDKBMP_01706 and IEIDKBMP_01707) or (IEIDKBMP_01705 and IEIDKBMP_01707 and IEIDKBMP_04302) or (IEIDKBMP_04300 and IEIDKBMP_04301 and IEIDKBMP_04470) or (IEIDKBMP_01705 and IEIDKBMP_01706 and IEIDKBMP_01707 and IEIDKBMP_01708) or (IEIDKBMP_01707 and IEIDKBMP_04300 and IEIDKBMP_04301 and IEIDKBMP_04302) or (IEIDKBMP_04300 and IEIDKBMP_04301 and IEIDKBMP_04302 and IEIDKBMP_04470).
- ATP [cytosol] + H2O [cytosol] + Thiosulfate [periplasm] → ADP [cytosol] + H+ [cytosol] + Phosphate [cytosol] + Thiosulfate [cytosol]. Thiosulfate transport via ABC system (periplasm) (EC 3.6.3.25), encoded by IEIDKBMP_01705 or (IEIDKBMP_01705 and IEIDKBMP_01707) or (IEIDKBMP_01705 and IEIDKBMP_04302) or (IEIDKBMP_01705 and IEIDKBMP_01706 and IEIDKBMP_01707) or (IEIDKBMP_01705 and IEIDKBMP_01707 and IEIDKBMP_04302) or (IEIDKBMP_04300 and IEIDKBMP_04301 and IEIDKBMP_04470) or (IEIDKBMP_01707 and IEIDKBMP_04300 and IEIDKBMP_04301 and IEIDKBMP_04302) or (IEIDKBMP_04300 and IEIDKBMP_04301 and IEIDKBMP_04302 and IEIDKBMP_04470).
- ATP [cytosol] + Co2+ [cytosol] + H2O [cytosol] → ADP [cytosol] + Co2+ [periplasm] + H+ [cytosol] + Phosphate [cytosol]. Cobalt (Co+2) ABC transporter (periplasm), encoded by IEIDKBMP_05020 or (IEIDKBMP_00735 and IEIDKBMP_02600).
- Co2+ [periplasm] → Co2+ [cytosol]. Cobalt transport in via permease (no H+), encoded by IEIDKBMP_05018.
- ATP [cytosol] + Co2+ [periplasm] + H2O [cytosol] → ADP [cytosol] + Co2+ [cytosol] + H+ [cytosol] + Phosphate [cytosol]. Cobalt II transport via ABC system periplasm I, encoded by IEIDKBMP_00736 or (IEIDKBMP_00735 and IEIDKBMP_02600).
- ATP [cytosol] + H2O [cytosol] + Potassium [periplasm] → ADP [cytosol] + H+ [cytosol] + Potassium [cytosol] + Phosphate [cytosol]. Potassium ABC transporter (periplasm) (EC 3.6.3.10, 3.6.3.12), encoded by IEIDKBMP_05618 and IEIDKBMP_05620.
- H+ [periplasm] + Potassium [cytosol] → H+ [cytosol] + Potassium [periplasm]. Potassium transport out via proton antiport (periplasm), no gene assigned.
- ATP [cytosol] + H2O [cytosol] + Zinc [cytosol] → ADP [cytosol] + H+ [cytosol] + Phosphate [cytosol] + Zinc [periplasm]. Zinc (Zn+2) ABC transporter, efflux (periplasm) (EC 3.6.3.5), encoded by IEIDKBMP_05020.
- Zinc [periplasm] → Zinc [cytosol]. Zinc transport in via permease (no H+), encoded by IEIDKBMP_05018.
- ATP [cytosol] + H2O [cytosol] + Zinc [periplasm] → ADP [cytosol] + H+ [cytosol] + Phosphate [cytosol] + Zinc [cytosol]. Zinc (Zn+2) transport via ABC system (periplasm) (EC 3.6.3.5), encoded by IEIDKBMP_00380 or IEIDKBMP_00694 or IEIDKBMP_03715.

Subsystem: Inorganic Ion Transport and Metabolism